1354.41 (emmamglass/Bacterial_Pathogens_GENRE_Database): Biotin metabolism
Organism: Enterococcus hirae
4 reactions and 5 genes.
The model file names no subsystems; reactions are grouped by the subsystem or pathway that their identifiers have in BiGG, VMH, KEGG or MetaCyc, so a group may be only a fragment of its pathway.
The model names genes by KEGG entries, such as wci:WS105_0555. These are probably homologs, not this organism's own genes.

1. Biotin:CoA ligase (AMP-forming) (rxn00792_c), EC 6.2.1.11, 6.3.4.10, 6.3.4.11
   BIOT + ATP => Biotinyl-5-AMP + PPi  (cytosol)
   Genes: wci:WS105_0555 or edu:LIU_01560

2. Biotinyl-5'-AMP:apo-[carboxylase] ligase (AMP-forming) (rxn06864_c), EC 6.3.4.10, 6.3.4.11, 6.3.4.15
   Apo-[carboxylase] + Biotinyl-5-AMP <=> Holo-[carboxylase] + AMP + 2 H+  (cytosol)
   Genes: wci:WS105_0555 or edu:LIU_01560

3. S-Adenosyl-L-Methionine:Malonyl-Coa O-Methyltransferase (rxn16385_c), EC 2.1.1.197
   S-Adenosyl-L-methionine + Malonyl-CoA <=> Malonyl-CoA methyl ester + S-Adenosyl-homocysteine  (cytosol)
   Genes: glo:Glov_1664

4. 7,8-Diaminononanoate:carbon-dioxide cyclo-ligase (rxn27785_c), EC 6.3.3.3
   7-8-Diaminononanoate + ATP + CO2 => Dethiobiotin + ADP + Phosphate + 3 H+  (cytosol)
   Genes: sgl:SG1466 or ehr:EHR_07050

Genes: wci:WS105_0555, edu:LIU_01560, glo:Glov_1664, sgl:SG1466, ehr:EHR_07050